One subsystem of Model Exported from COBRA Toolbox (emilpaulitz/PCM), a genome-scale metabolic model of an organism or community that the file does not name: 5926 reactions and 125 genes (part 208 of 223).

reaction | equation | compartment | EC | gene rule | PMID
photosystem II | 2 H2O, water [chloroplast] + 4 H+, proton [chloroplast] + 4 Photon [chloroplast] + 2 Plastoquinone-9 [chloroplast] + 0.00847227 prot_G00024 [chloroplast] + 0.00585607 prot_G00137 [chloroplast] + 0.00852701 prot_G00232 [chloroplast] + 0.0043989 prot_G00284 [chloroplast] + 0.00411388 prot_G00503 [chloroplast] + 0.00354605 prot_G00579 [chloroplast] + 0.00334461 prot_G00816 [chloroplast] + 0.00721216 prot_G01079 [chloroplast] + 0.0106338 prot_G01365 [chloroplast] + 0.0170967 prot_G01601 [chloroplast] + 0.0266649 prot_G01698 [chloroplast] + 0.0118793 prot_G01706 [chloroplast] + 0.0033811 prot_G01765 [chloroplast] + 0.0144323 prot_P56761 [chloroplast] + 0.00342562 prot_P56779 [chloroplast] + 0.00150243 prot_P56781 [chloroplast] + 0.0025454 prot_P56782 [chloroplast] + 0.00239724 prot_P56790 [chloroplast] + 0.00163125 prot_P60129 [chloroplast] + 0.00139477 prot_P61839 [chloroplast] + 0.00161446 prot_P62095 [chloroplast] + 0.00152104 prot_P62100 [chloroplast] + 0.00138054 prot_P62109 [chloroplast] + 0.00172321 prot_P62113 [chloroplast] => O2, oxygen [chloroplast] + 4 H+, proton [thylakoidLumen] + 2 Plastoquinol-9 [chloroplast] | several | 1.10.3.9 | ATTanz_1_CG10190 and ATTanz_1_CG10540 and ATTanz_1_CG11030 and ATTanz_1_CG11360 and ATTanz_1_1G15490 and ATTanz_1_1G42390 and ATTanz_1_1G59910 and ATTanz_1_1G70640 and ATTanz_1_2G14190 and ATTanz_1_2G29960 and ATTanz_1_3G30260 and ATTanz_1_4G28350 and ATTanz_1_5G66040 and AtCg00070 and AtCg00080 and AtCg00220 and AtCg00270 and AtCg00300 and AtCg00550 and AtCg00560 and AtCg00570 and AtCg00580 and AtCg00690 and AtCg00700 | -
photosystem II | 2 H2O, water [chloroplast] + 4 H+, proton [chloroplast] + 4 Photon [chloroplast] + 2 Plastoquinone-9 [chloroplast] + 0.00847227 prot_G00024 [chloroplast] + 0.00585607 prot_G00137 [chloroplast] + 0.00852701 prot_G00232 [chloroplast] + 0.0043989 prot_G00284 [chloroplast] + 0.00411388 prot_G00503 [chloroplast] + 0.00354605 prot_G00579 [chloroplast] + 0.00334461 prot_G00816 [chloroplast] + 0.00721216 prot_G01079 [chloroplast] + 0.0106338 prot_G01365 [chloroplast] + 0.0033811 prot_G01568 [chloroplast] + 0.0266649 prot_G01698 [chloroplast] + 0.0118793 prot_G01706 [chloroplast] + 0.0170967 prot_G01731 [chloroplast] + 0.0144323 prot_P56761 [chloroplast] + 0.00342562 prot_P56779 [chloroplast] + 0.00150243 prot_P56781 [chloroplast] + 0.0025454 prot_P56782 [chloroplast] + 0.00239724 prot_P56790 [chloroplast] + 0.00163125 prot_P60129 [chloroplast] + 0.00139477 prot_P61839 [chloroplast] + 0.00161446 prot_P62095 [chloroplast] + 0.00152104 prot_P62100 [chloroplast] + 0.00138054 prot_P62109 [chloroplast] + 0.00172321 prot_P62113 [chloroplast] => O2, oxygen [chloroplast] + 4 H+, proton [thylakoidLumen] + 2 Plastoquinol-9 [chloroplast] | several | 1.10.3.9 | ATTanz_1_CG10190 and ATTanz_1_CG10540 and ATTanz_1_CG10940 and ATTanz_1_CG11450 and ATTanz_1_1G15490 and ATTanz_1_1G42390 and ATTanz_1_1G59910 and ATTanz_1_1G70640 and ATTanz_1_2G14190 and ATTanz_1_2G29960 and ATTanz_1_3G30260 and ATTanz_1_4G28350 and ATTanz_1_5G66040 and AtCg00070 and AtCg00080 and AtCg00220 and AtCg00270 and AtCg00300 and AtCg00550 and AtCg00560 and AtCg00570 and AtCg00580 and AtCg00690 and AtCg00700 | -
photosystem II | 2 H2O, water [chloroplast] + 4 H+, proton [chloroplast] + 4 Photon [chloroplast] + 2 Plastoquinone-9 [chloroplast] + 0.00847227 prot_G00024 [chloroplast] + 0.00585607 prot_G00137 [chloroplast] + 0.00852701 prot_G00232 [chloroplast] + 0.0043989 prot_G00284 [chloroplast] + 0.00411388 prot_G00503 [chloroplast] + 0.00354605 prot_G00579 [chloroplast] + 0.00334461 prot_G00816 [chloroplast] + 0.00721216 prot_G01079 [chloroplast] + 0.0106338 prot_G01365 [chloroplast] + 0.0170967 prot_G01731 [chloroplast] + 0.0033811 prot_G01740 [chloroplast] + 0.0118793 prot_G01761 [chloroplast] + 0.014829 prot_G01779 [chloroplast] + 0.0144323 prot_P56761 [chloroplast] + 0.00342562 prot_P56779 [chloroplast] + 0.00150243 prot_P56781 [chloroplast] + 0.0025454 prot_P56782 [chloroplast] + 0.00239724 prot_P56790 [chloroplast] + 0.00163125 prot_P60129 [chloroplast] + 0.00139477 prot_P61839 [chloroplast] + 0.00161446 prot_P62095 [chloroplast] + 0.00152104 prot_P62100 [chloroplast] + 0.00138054 prot_P62109 [chloroplast] + 0.00172321 prot_P62113 [chloroplast] => O2, oxygen [chloroplast] + 4 H+, proton [thylakoidLumen] + 2 Plastoquinol-9 [chloroplast] | several | 1.10.3.9 | ATTanz_1_CG10430 and ATTanz_1_CG11160 and ATTanz_1_CG11450 and ATTanz_1_CG12230 and ATTanz_1_1G15490 and ATTanz_1_1G42390 and ATTanz_1_1G59910 and ATTanz_1_1G70640 and ATTanz_1_2G14190 and ATTanz_1_2G29960 and ATTanz_1_3G30260 and ATTanz_1_4G28350 and ATTanz_1_5G66040 and AtCg00070 and AtCg00080 and AtCg00220 and AtCg00270 and AtCg00300 and AtCg00550 and AtCg00560 and AtCg00570 and AtCg00580 and AtCg00690 and AtCg00700 | -
photosystem II | 2 H2O, water [chloroplast] + 4 H+, proton [chloroplast] + 4 Photon [chloroplast] + 2 Plastoquinone-9 [chloroplast] + 0.00847227 prot_G00024 [chloroplast] + 0.00585607 prot_G00137 [chloroplast] + 0.00852701 prot_G00232 [chloroplast] + 0.0043989 prot_G00284 [chloroplast] + 0.00411388 prot_G00503 [chloroplast] + 0.00354605 prot_G00579 [chloroplast] + 0.00334461 prot_G00816 [chloroplast] + 0.00721216 prot_G01079 [chloroplast] + 0.0106338 prot_G01365 [chloroplast] + 0.0170967 prot_G01639 [chloroplast] + 0.0266649 prot_G01698 [chloroplast] + 0.0118793 prot_G01706 [chloroplast] + 0.0033811 prot_G01722 [chloroplast] + 0.0144323 prot_P56761 [chloroplast] + 0.00342562 prot_P56779 [chloroplast] + 0.00150243 prot_P56781 [chloroplast] + 0.0025454 prot_P56782 [chloroplast] + 0.00239724 prot_P56790 [chloroplast] + 0.00163125 prot_P60129 [chloroplast] + 0.00139477 prot_P61839 [chloroplast] + 0.00161446 prot_P62095 [chloroplast] + 0.00152104 prot_P62100 [chloroplast] + 0.00138054 prot_P62109 [chloroplast] + 0.00172321 prot_P62113 [chloroplast] => O2, oxygen [chloroplast] + 4 H+, proton [thylakoidLumen] + 2 Plastoquinol-9 [chloroplast] | several | 1.10.3.9 | ATTanz_1_CG10190 and ATTanz_1_CG10540 and ATTanz_1_CG10930 and ATTanz_1_CG11460 and ATTanz_1_1G15490 and ATTanz_1_1G42390 and ATTanz_1_1G59910 and ATTanz_1_1G70640 and ATTanz_1_2G14190 and ATTanz_1_2G29960 and ATTanz_1_3G30260 and ATTanz_1_4G28350 and ATTanz_1_5G66040 and AtCg00070 and AtCg00080 and AtCg00220 and AtCg00270 and AtCg00300 and AtCg00550 and AtCg00560 and AtCg00570 and AtCg00580 and AtCg00690 and AtCg00700 | -
photosystem II | 2 H2O, water [chloroplast] + 4 H+, proton [chloroplast] + 4 Photon [chloroplast] + 2 Plastoquinone-9 [chloroplast] + 0.00847227 prot_G00024 [chloroplast] + 0.00585607 prot_G00137 [chloroplast] + 0.00852701 prot_G00232 [chloroplast] + 0.0043989 prot_G00284 [chloroplast] + 0.00411388 prot_G00503 [chloroplast] + 0.00354605 prot_G00579 [chloroplast] + 0.00334461 prot_G00816 [chloroplast] + 0.00721216 prot_G01079 [chloroplast] + 0.0106338 prot_G01365 [chloroplast] + 0.0170967 prot_G01639 [chloroplast] + 0.0033811 prot_G01684 [chloroplast] + 0.0118793 prot_G01706 [chloroplast] + 0.014829 prot_G01779 [chloroplast] + 0.0144323 prot_P56761 [chloroplast] + 0.00342562 prot_P56779 [chloroplast] + 0.00150243 prot_P56781 [chloroplast] + 0.0025454 prot_P56782 [chloroplast] + 0.00239724 prot_P56790 [chloroplast] + 0.00163125 prot_P60129 [chloroplast] + 0.00139477 prot_P61839 [chloroplast] + 0.00161446 prot_P62095 [chloroplast] + 0.00152104 prot_P62100 [chloroplast] + 0.00138054 prot_P62109 [chloroplast] + 0.00172321 prot_P62113 [chloroplast] => O2, oxygen [chloroplast] + 4 H+, proton [thylakoidLumen] + 2 Plastoquinol-9 [chloroplast] | several | 1.10.3.9 | ATTanz_1_CG10190 and ATTanz_1_CG10430 and ATTanz_1_CG10930 and ATTanz_1_CG11570 and ATTanz_1_1G15490 and ATTanz_1_1G42390 and ATTanz_1_1G59910 and ATTanz_1_1G70640 and ATTanz_1_2G14190 and ATTanz_1_2G29960 and ATTanz_1_3G30260 and ATTanz_1_4G28350 and ATTanz_1_5G66040 and AtCg00070 and AtCg00080 and AtCg00220 and AtCg00270 and AtCg00300 and AtCg00550 and AtCg00560 and AtCg00570 and AtCg00580 and AtCg00690 and AtCg00700 | -
photosystem II | 2 H2O, water [chloroplast] + 4 H+, proton [chloroplast] + 4 Photon [chloroplast] + 2 Plastoquinone-9 [chloroplast] + 0.00847227 prot_G00024 [chloroplast] + 0.00585607 prot_G00137 [chloroplast] + 0.00852701 prot_G00232 [chloroplast] + 0.0043989 prot_G00284 [chloroplast] + 0.00411388 prot_G00503 [chloroplast] + 0.00354605 prot_G00579 [chloroplast] + 0.00334461 prot_G00816 [chloroplast] + 0.00721216 prot_G01079 [chloroplast] + 0.0106338 prot_G01365 [chloroplast] + 0.0118793 prot_G01575 [chloroplast] + 0.0266649 prot_G01619 [chloroplast] + 0.0033811 prot_G01664 [chloroplast] + 0.0170967 prot_G01673 [chloroplast] + 0.0144323 prot_P56761 [chloroplast] + 0.00342562 prot_P56779 [chloroplast] + 0.00150243 prot_P56781 [chloroplast] + 0.0025454 prot_P56782 [chloroplast] + 0.00239724 prot_P56790 [chloroplast] + 0.00163125 prot_P60129 [chloroplast] + 0.00139477 prot_P61839 [chloroplast] + 0.00161446 prot_P62095 [chloroplast] + 0.00152104 prot_P62100 [chloroplast] + 0.00138054 prot_P62109 [chloroplast] + 0.00172321 prot_P62113 [chloroplast] => O2, oxygen [chloroplast] + 4 H+, proton [thylakoidLumen] + 2 Plastoquinol-9 [chloroplast] | several | 1.10.3.9 | ATTanz_1_CG10110 and ATTanz_1_CG10500 and ATTanz_1_CG11250 and ATTanz_1_CG11260 and ATTanz_1_1G15490 and ATTanz_1_1G42390 and ATTanz_1_1G59910 and ATTanz_1_1G70640 and ATTanz_1_2G14190 and ATTanz_1_2G29960 and ATTanz_1_3G30260 and ATTanz_1_4G28350 and ATTanz_1_5G66040 and AtCg00070 and AtCg00080 and AtCg00220 and AtCg00270 and AtCg00300 and AtCg00550 and AtCg00560 and AtCg00570 and AtCg00580 and AtCg00690 and AtCg00700 | -
photosystem II | 2 H2O, water [chloroplast] + 4 H+, proton [chloroplast] + 4 Photon [chloroplast] + 2 Plastoquinone-9 [chloroplast] + 0.00847227 prot_G00024 [chloroplast] + 0.00585607 prot_G00137 [chloroplast] + 0.00852701 prot_G00232 [chloroplast] + 0.0043989 prot_G00284 [chloroplast] + 0.00411388 prot_G00503 [chloroplast] + 0.00354605 prot_G00579 [chloroplast] + 0.00334461 prot_G00816 [chloroplast] + 0.00721216 prot_G01079 [chloroplast] + 0.0106338 prot_G01365 [chloroplast] + 0.0118793 prot_G01575 [chloroplast] + 0.0266649 prot_G01619 [chloroplast] + 0.0033811 prot_G01740 [chloroplast] + 0.0167511 prot_G01767 [chloroplast] + 0.0144323 prot_P56761 [chloroplast] + 0.00342562 prot_P56779 [chloroplast] + 0.00150243 prot_P56781 [chloroplast] + 0.0025454 prot_P56782 [chloroplast] + 0.00239724 prot_P56790 [chloroplast] + 0.00163125 prot_P60129 [chloroplast] + 0.00139477 prot_P61839 [chloroplast] + 0.00161446 prot_P62095 [chloroplast] + 0.00152104 prot_P62100 [chloroplast] + 0.00138054 prot_P62109 [chloroplast] + 0.00172321 prot_P62113 [chloroplast] => O2, oxygen [chloroplast] + 4 H+, proton [thylakoidLumen] + 2 Plastoquinol-9 [chloroplast] | several | 1.10.3.9 | ATTanz_1_CG10110 and ATTanz_1_CG10500 and ATTanz_1_CG11160 and ATTanz_1_CG11350 and ATTanz_1_1G15490 and ATTanz_1_1G42390 and ATTanz_1_1G59910 and ATTanz_1_1G70640 and ATTanz_1_2G14190 and ATTanz_1_2G29960 and ATTanz_1_3G30260 and ATTanz_1_4G28350 and ATTanz_1_5G66040 and AtCg00070 and AtCg00080 and AtCg00220 and AtCg00270 and AtCg00300 and AtCg00550 and AtCg00560 and AtCg00570 and AtCg00580 and AtCg00690 and AtCg00700 | -
photosystem II | 2 H2O, water [chloroplast] + 4 H+, proton [chloroplast] + 4 Photon [chloroplast] + 2 Plastoquinone-9 [chloroplast] + 0.00847227 prot_G00024 [chloroplast] + 0.00585607 prot_G00137 [chloroplast] + 0.00852701 prot_G00232 [chloroplast] + 0.0043989 prot_G00284 [chloroplast] + 0.00411388 prot_G00503 [chloroplast] + 0.00354605 prot_G00579 [chloroplast] + 0.00334461 prot_G00816 [chloroplast] + 0.00721216 prot_G01079 [chloroplast] + 0.0106338 prot_G01365 [chloroplast] + 0.0118793 prot_G01575 [chloroplast] + 0.0266649 prot_G01619 [chloroplast] + 0.0170967 prot_G01717 [chloroplast] + 0.0033811 prot_G01765 [chloroplast] + 0.0144323 prot_P56761 [chloroplast] + 0.00342562 prot_P56779 [chloroplast] + 0.00150243 prot_P56781 [chloroplast] + 0.0025454 prot_P56782 [chloroplast] + 0.00239724 prot_P56790 [chloroplast] + 0.00163125 prot_P60129 [chloroplast] + 0.00139477 prot_P61839 [chloroplast] + 0.00161446 prot_P62095 [chloroplast] + 0.00152104 prot_P62100 [chloroplast] + 0.00138054 prot_P62109 [chloroplast] + 0.00172321 prot_P62113 [chloroplast] => O2, oxygen [chloroplast] + 4 H+, proton [thylakoidLumen] + 2 Plastoquinol-9 [chloroplast] | several | 1.10.3.9 | ATTanz_1_CG10110 and ATTanz_1_CG10500 and ATTanz_1_CG11150 and ATTanz_1_CG11360 and ATTanz_1_1G15490 and ATTanz_1_1G42390 and ATTanz_1_1G59910 and ATTanz_1_1G70640 and ATTanz_1_2G14190 and ATTanz_1_2G29960 and ATTanz_1_3G30260 and ATTanz_1_4G28350 and ATTanz_1_5G66040 and AtCg00070 and AtCg00080 and AtCg00220 and AtCg00270 and AtCg00300 and AtCg00550 and AtCg00560 and AtCg00570 and AtCg00580 and AtCg00690 and AtCg00700 | -
photosystem II | 2 H2O, water [chloroplast] + 4 H+, proton [chloroplast] + 4 Photon [chloroplast] + 2 Plastoquinone-9 [chloroplast] + 0.00847227 prot_G00024 [chloroplast] + 0.00585607 prot_G00137 [chloroplast] + 0.00852701 prot_G00232 [chloroplast] + 0.0043989 prot_G00284 [chloroplast] + 0.00411388 prot_G00503 [chloroplast] + 0.00354605 prot_G00579 [chloroplast] + 0.00334461 prot_G00816 [chloroplast] + 0.00721216 prot_G01079 [chloroplast] + 0.0106338 prot_G01365 [chloroplast] + 0.0033811 prot_G01636 [chloroplast] + 0.0266649 prot_G01696 [chloroplast] + 0.0118793 prot_G01726 [chloroplast] + 0.0170967 prot_G01731 [chloroplast] + 0.0144323 prot_P56761 [chloroplast] + 0.00342562 prot_P56779 [chloroplast] + 0.00150243 prot_P56781 [chloroplast] + 0.0025454 prot_P56782 [chloroplast] + 0.00239724 prot_P56790 [chloroplast] + 0.00163125 prot_P60129 [chloroplast] + 0.00139477 prot_P61839 [chloroplast] + 0.00161446 prot_P62095 [chloroplast] + 0.00152104 prot_P62100 [chloroplast] + 0.00138054 prot_P62109 [chloroplast] + 0.00172321 prot_P62113 [chloroplast] => O2, oxygen [chloroplast] + 4 H+, proton [thylakoidLumen] + 2 Plastoquinol-9 [chloroplast] | several | 1.10.3.9 | ATTanz_1_CG10040 and ATTanz_1_CG10590 and ATTanz_1_CG11040 and ATTanz_1_CG11450 and ATTanz_1_1G15490 and ATTanz_1_1G42390 and ATTanz_1_1G59910 and ATTanz_1_1G70640 and ATTanz_1_2G14190 and ATTanz_1_2G29960 and ATTanz_1_3G30260 and ATTanz_1_4G28350 and ATTanz_1_5G66040 and AtCg00070 and AtCg00080 and AtCg00220 and AtCg00270 and AtCg00300 and AtCg00550 and AtCg00560 and AtCg00570 and AtCg00580 and AtCg00690 and AtCg00700 | -
photosystem II | 2 H2O, water [chloroplast] + 4 H+, proton [chloroplast] + 4 Photon [chloroplast] + 2 Plastoquinone-9 [chloroplast] + 0.00847227 prot_G00024 [chloroplast] + 0.00585607 prot_G00137 [chloroplast] + 0.00852701 prot_G00232 [chloroplast] + 0.0043989 prot_G00284 [chloroplast] + 0.00411388 prot_G00503 [chloroplast] + 0.00354605 prot_G00579 [chloroplast] + 0.00334461 prot_G00816 [chloroplast] + 0.00721216 prot_G01079 [chloroplast] + 0.0106338 prot_G01365 [chloroplast] + 0.0170967 prot_G01601 [chloroplast] + 0.0266649 prot_G01696 [chloroplast] + 0.0033811 prot_G01722 [chloroplast] + 0.0118793 prot_G01726 [chloroplast] + 0.0144323 prot_P56761 [chloroplast] + 0.00342562 prot_P56779 [chloroplast] + 0.00150243 prot_P56781 [chloroplast] + 0.0025454 prot_P56782 [chloroplast] + 0.00239724 prot_P56790 [chloroplast] + 0.00163125 prot_P60129 [chloroplast] + 0.00139477 prot_P61839 [chloroplast] + 0.00161446 prot_P62095 [chloroplast] + 0.00152104 prot_P62100 [chloroplast] + 0.00138054 prot_P62109 [chloroplast] + 0.00172321 prot_P62113 [chloroplast] => O2, oxygen [chloroplast] + 4 H+, proton [thylakoidLumen] + 2 Plastoquinol-9 [chloroplast] | several | 1.10.3.9 | ATTanz_1_CG10040 and ATTanz_1_CG10590 and ATTanz_1_CG11030 and ATTanz_1_CG11460 and ATTanz_1_1G15490 and ATTanz_1_1G42390 and ATTanz_1_1G59910 and ATTanz_1_1G70640 and ATTanz_1_2G14190 and ATTanz_1_2G29960 and ATTanz_1_3G30260 and ATTanz_1_4G28350 and ATTanz_1_5G66040 and AtCg00070 and AtCg00080 and AtCg00220 and AtCg00270 and AtCg00300 and AtCg00550 and AtCg00560 and AtCg00570 and AtCg00580 and AtCg00690 and AtCg00700 | -
photosystem II | 2 H2O, water [chloroplast] + 4 H+, proton [chloroplast] + 4 Photon [chloroplast] + 2 Plastoquinone-9 [chloroplast] + 0.00847227 prot_G00024 [chloroplast] + 0.00585607 prot_G00137 [chloroplast] + 0.00852701 prot_G00232 [chloroplast] + 0.0043989 prot_G00284 [chloroplast] + 0.00411388 prot_G00503 [chloroplast] + 0.00354605 prot_G00579 [chloroplast] + 0.00334461 prot_G00816 [chloroplast] + 0.00721216 prot_G01079 [chloroplast] + 0.0106338 prot_G01365 [chloroplast] + 0.0118793 prot_G01589 [chloroplast] + 0.0266649 prot_G01619 [chloroplast] + 0.0170967 prot_G01717 [chloroplast] + 0.0033811 prot_G01740 [chloroplast] + 0.0144323 prot_P56761 [chloroplast] + 0.00342562 prot_P56779 [chloroplast] + 0.00150243 prot_P56781 [chloroplast] + 0.0025454 prot_P56782 [chloroplast] + 0.00239724 prot_P56790 [chloroplast] + 0.00163125 prot_P60129 [chloroplast] + 0.00139477 prot_P61839 [chloroplast] + 0.00161446 prot_P62095 [chloroplast] + 0.00152104 prot_P62100 [chloroplast] + 0.00138054 prot_P62109 [chloroplast] + 0.00172321 prot_P62113 [chloroplast] => O2, oxygen [chloroplast] + 4 H+, proton [thylakoidLumen] + 2 Plastoquinol-9 [chloroplast] | several | 1.10.3.9 | ATTanz_1_CG10300 and ATTanz_1_CG10500 and ATTanz_1_CG11150 and ATTanz_1_CG11160 and ATTanz_1_1G15490 and ATTanz_1_1G42390 and ATTanz_1_1G59910 and ATTanz_1_1G70640 and ATTanz_1_2G14190 and ATTanz_1_2G29960 and ATTanz_1_3G30260 and ATTanz_1_4G28350 and ATTanz_1_5G66040 and AtCg00070 and AtCg00080 and AtCg00220 and AtCg00270 and AtCg00300 and AtCg00550 and AtCg00560 and AtCg00570 and AtCg00580 and AtCg00690 and AtCg00700 | -
photosystem II | 2 H2O, water [chloroplast] + 4 H+, proton [chloroplast] + 4 Photon [chloroplast] + 2 Plastoquinone-9 [chloroplast] + 0.00847227 prot_G00024 [chloroplast] + 0.00585607 prot_G00137 [chloroplast] + 0.00852701 prot_G00232 [chloroplast] + 0.0043989 prot_G00284 [chloroplast] + 0.00411388 prot_G00503 [chloroplast] + 0.00354605 prot_G00579 [chloroplast] + 0.00334461 prot_G00816 [chloroplast] + 0.00721216 prot_G01079 [chloroplast] + 0.0106338 prot_G01365 [chloroplast] + 0.0033811 prot_G01636 [chloroplast] + 0.0118793 prot_G01706 [chloroplast] + 0.0170967 prot_G01731 [chloroplast] + 0.014829 prot_G01779 [chloroplast] + 0.0144323 prot_P56761 [chloroplast] + 0.00342562 prot_P56779 [chloroplast] + 0.00150243 prot_P56781 [chloroplast] + 0.0025454 prot_P56782 [chloroplast] + 0.00239724 prot_P56790 [chloroplast] + 0.00163125 prot_P60129 [chloroplast] + 0.00139477 prot_P61839 [chloroplast] + 0.00161446 prot_P62095 [chloroplast] + 0.00152104 prot_P62100 [chloroplast] + 0.00138054 prot_P62109 [chloroplast] + 0.00172321 prot_P62113 [chloroplast] => O2, oxygen [chloroplast] + 4 H+, proton [thylakoidLumen] + 2 Plastoquinol-9 [chloroplast] | several | 1.10.3.9 | ATTanz_1_CG10190 and ATTanz_1_CG10430 and ATTanz_1_CG11040 and ATTanz_1_CG11450 and ATTanz_1_1G15490 and ATTanz_1_1G42390 and ATTanz_1_1G59910 and ATTanz_1_1G70640 and ATTanz_1_2G14190 and ATTanz_1_2G29960 and ATTanz_1_3G30260 and ATTanz_1_4G28350 and ATTanz_1_5G66040 and AtCg00070 and AtCg00080 and AtCg00220 and AtCg00270 and AtCg00300 and AtCg00550 and AtCg00560 and AtCg00570 and AtCg00580 and AtCg00690 and AtCg00700 | -
photosystem II | 2 H2O, water [chloroplast] + 4 H+, proton [chloroplast] + 4 Photon [chloroplast] + 2 Plastoquinone-9 [chloroplast] + 0.00847227 prot_G00024 [chloroplast] + 0.00585607 prot_G00137 [chloroplast] + 0.00852701 prot_G00232 [chloroplast] + 0.0043989 prot_G00284 [chloroplast] + 0.00411388 prot_G00503 [chloroplast] + 0.00354605 prot_G00579 [chloroplast] + 0.00334461 prot_G00816 [chloroplast] + 0.00721216 prot_G01079 [chloroplast] + 0.0106338 prot_G01365 [chloroplast] + 0.0170967 prot_G01601 [chloroplast] + 0.0118793 prot_G01706 [chloroplast] + 0.0033811 prot_G01722 [chloroplast] + 0.014829 prot_G01779 [chloroplast] + 0.0144323 prot_P56761 [chloroplast] + 0.00342562 prot_P56779 [chloroplast] + 0.00150243 prot_P56781 [chloroplast] + 0.0025454 prot_P56782 [chloroplast] + 0.00239724 prot_P56790 [chloroplast] + 0.00163125 prot_P60129 [chloroplast] + 0.00139477 prot_P61839 [chloroplast] + 0.00161446 prot_P62095 [chloroplast] + 0.00152104 prot_P62100 [chloroplast] + 0.00138054 prot_P62109 [chloroplast] + 0.00172321 prot_P62113 [chloroplast] => O2, oxygen [chloroplast] + 4 H+, proton [thylakoidLumen] + 2 Plastoquinol-9 [chloroplast] | several | 1.10.3.9 | ATTanz_1_CG10190 and ATTanz_1_CG10430 and ATTanz_1_CG11030 and ATTanz_1_CG11460 and ATTanz_1_1G15490 and ATTanz_1_1G42390 and ATTanz_1_1G59910 and ATTanz_1_1G70640 and ATTanz_1_2G14190 and ATTanz_1_2G29960 and ATTanz_1_3G30260 and ATTanz_1_4G28350 and ATTanz_1_5G66040 and AtCg00070 and AtCg00080 and AtCg00220 and AtCg00270 and AtCg00300 and AtCg00550 and AtCg00560 and AtCg00570 and AtCg00580 and AtCg00690 and AtCg00700 | -
photosystem II | 2 H2O, water [chloroplast] + 4 H+, proton [chloroplast] + 4 Photon [chloroplast] + 2 Plastoquinone-9 [chloroplast] + 0.00847227 prot_G00024 [chloroplast] + 0.00585607 prot_G00137 [chloroplast] + 0.00852701 prot_G00232 [chloroplast] + 0.0043989 prot_G00284 [chloroplast] + 0.00411388 prot_G00503 [chloroplast] + 0.00354605 prot_G00579 [chloroplast] + 0.00334461 prot_G00816 [chloroplast] + 0.00721216 prot_G01079 [chloroplast] + 0.0106338 prot_G01365 [chloroplast] + 0.0170967 prot_G01717 [chloroplast] + 0.0033811 prot_G01722 [chloroplast] + 0.0118793 prot_G01761 [chloroplast] + 0.014829 prot_G01779 [chloroplast] + 0.0144323 prot_P56761 [chloroplast] + 0.00342562 prot_P56779 [chloroplast] + 0.00150243 prot_P56781 [chloroplast] + 0.0025454 prot_P56782 [chloroplast] + 0.00239724 prot_P56790 [chloroplast] + 0.00163125 prot_P60129 [chloroplast] + 0.00139477 prot_P61839 [chloroplast] + 0.00161446 prot_P62095 [chloroplast] + 0.00152104 prot_P62100 [chloroplast] + 0.00138054 prot_P62109 [chloroplast] + 0.00172321 prot_P62113 [chloroplast] => O2, oxygen [chloroplast] + 4 H+, proton [thylakoidLumen] + 2 Plastoquinol-9 [chloroplast] | several | 1.10.3.9 | ATTanz_1_CG10430 and ATTanz_1_CG11150 and ATTanz_1_CG11460 and ATTanz_1_CG12230 and ATTanz_1_1G15490 and ATTanz_1_1G42390 and ATTanz_1_1G59910 and ATTanz_1_1G70640 and ATTanz_1_2G14190 and ATTanz_1_2G29960 and ATTanz_1_3G30260 and ATTanz_1_4G28350 and ATTanz_1_5G66040 and AtCg00070 and AtCg00080 and AtCg00220 and AtCg00270 and AtCg00300 and AtCg00550 and AtCg00560 and AtCg00570 and AtCg00580 and AtCg00690 and AtCg00700 | -
photosystem II | 2 H2O, water [chloroplast] + 4 H+, proton [chloroplast] + 4 Photon [chloroplast] + 2 Plastoquinone-9 [chloroplast] + 0.00847227 prot_G00024 [chloroplast] + 0.00585607 prot_G00137 [chloroplast] + 0.00852701 prot_G00232 [chloroplast] + 0.0043989 prot_G00284 [chloroplast] + 0.00411388 prot_G00503 [chloroplast] + 0.00354605 prot_G00579 [chloroplast] + 0.00334461 prot_G00816 [chloroplast] + 0.00721216 prot_G01079 [chloroplast] + 0.0106338 prot_G01365 [chloroplast] + 0.0118793 prot_G01575 [chloroplast] + 0.0170967 prot_G01673 [chloroplast] + 0.0266649 prot_G01696 [chloroplast] + 0.0033811 prot_G01740 [chloroplast] + 0.0144323 prot_P56761 [chloroplast] + 0.00342562 prot_P56779 [chloroplast] + 0.00150243 prot_P56781 [chloroplast] + 0.0025454 prot_P56782 [chloroplast] + 0.00239724 prot_P56790 [chloroplast] + 0.00163125 prot_P60129 [chloroplast] + 0.00139477 prot_P61839 [chloroplast] + 0.00161446 prot_P62095 [chloroplast] + 0.00152104 prot_P62100 [chloroplast] + 0.00138054 prot_P62109 [chloroplast] + 0.00172321 prot_P62113 [chloroplast] => O2, oxygen [chloroplast] + 4 H+, proton [thylakoidLumen] + 2 Plastoquinol-9 [chloroplast] | several | 1.10.3.9 | ATTanz_1_CG10110 and ATTanz_1_CG10590 and ATTanz_1_CG11160 and ATTanz_1_CG11250 and ATTanz_1_1G15490 and ATTanz_1_1G42390 and ATTanz_1_1G59910 and ATTanz_1_1G70640 and ATTanz_1_2G14190 and ATTanz_1_2G29960 and ATTanz_1_3G30260 and ATTanz_1_4G28350 and ATTanz_1_5G66040 and AtCg00070 and AtCg00080 and AtCg00220 and AtCg00270 and AtCg00300 and AtCg00550 and AtCg00560 and AtCg00570 and AtCg00580 and AtCg00690 and AtCg00700 | -
photosystem II | 2 H2O, water [chloroplast] + 4 H+, proton [chloroplast] + 4 Photon [chloroplast] + 2 Plastoquinone-9 [chloroplast] + 0.00847227 prot_G00024 [chloroplast] + 0.00585607 prot_G00137 [chloroplast] + 0.00852701 prot_G00232 [chloroplast] + 0.0043989 prot_G00284 [chloroplast] + 0.00411388 prot_G00503 [chloroplast] + 0.00354605 prot_G00579 [chloroplast] + 0.00334461 prot_G00816 [chloroplast] + 0.00721216 prot_G01079 [chloroplast] + 0.0106338 prot_G01365 [chloroplast] + 0.0118793 prot_G01575 [chloroplast] + 0.0033811 prot_G01664 [chloroplast] + 0.0266649 prot_G01696 [chloroplast] + 0.0170967 prot_G01717 [chloroplast] + 0.0144323 prot_P56761 [chloroplast] + 0.00342562 prot_P56779 [chloroplast] + 0.00150243 prot_P56781 [chloroplast] + 0.0025454 prot_P56782 [chloroplast] + 0.00239724 prot_P56790 [chloroplast] + 0.00163125 prot_P60129 [chloroplast] + 0.00139477 prot_P61839 [chloroplast] + 0.00161446 prot_P62095 [chloroplast] + 0.00152104 prot_P62100 [chloroplast] + 0.00138054 prot_P62109 [chloroplast] + 0.00172321 prot_P62113 [chloroplast] => O2, oxygen [chloroplast] + 4 H+, proton [thylakoidLumen] + 2 Plastoquinol-9 [chloroplast] | several | 1.10.3.9 | ATTanz_1_CG10110 and ATTanz_1_CG10590 and ATTanz_1_CG11150 and ATTanz_1_CG11260 and ATTanz_1_1G15490 and ATTanz_1_1G42390 and ATTanz_1_1G59910 and ATTanz_1_1G70640 and ATTanz_1_2G14190 and ATTanz_1_2G29960 and ATTanz_1_3G30260 and ATTanz_1_4G28350 and ATTanz_1_5G66040 and AtCg00070 and AtCg00080 and AtCg00220 and AtCg00270 and AtCg00300 and AtCg00550 and AtCg00560 and AtCg00570 and AtCg00580 and AtCg00690 and AtCg00700 | -
photosystem II | 2 H2O, water [chloroplast] + 4 H+, proton [chloroplast] + 4 Photon [chloroplast] + 2 Plastoquinone-9 [chloroplast] + 0.00847227 prot_G00024 [chloroplast] + 0.00585607 prot_G00137 [chloroplast] + 0.00852701 prot_G00232 [chloroplast] + 0.0043989 prot_G00284 [chloroplast] + 0.00411388 prot_G00503 [chloroplast] + 0.00354605 prot_G00579 [chloroplast] + 0.00334461 prot_G00816 [chloroplast] + 0.00721216 prot_G01079 [chloroplast] + 0.0106338 prot_G01365 [chloroplast] + 0.0118793 prot_G01575 [chloroplast] + 0.0266649 prot_G01619 [chloroplast] + 0.0170967 prot_G01639 [chloroplast] + 0.0033811 prot_G01684 [chloroplast] + 0.0144323 prot_P56761 [chloroplast] + 0.00342562 prot_P56779 [chloroplast] + 0.00150243 prot_P56781 [chloroplast] + 0.0025454 prot_P56782 [chloroplast] + 0.00239724 prot_P56790 [chloroplast] + 0.00163125 prot_P60129 [chloroplast] + 0.00139477 prot_P61839 [chloroplast] + 0.00161446 prot_P62095 [chloroplast] + 0.00152104 prot_P62100 [chloroplast] + 0.00138054 prot_P62109 [chloroplast] + 0.00172321 prot_P62113 [chloroplast] => O2, oxygen [chloroplast] + 4 H+, proton [thylakoidLumen] + 2 Plastoquinol-9 [chloroplast] | several | 1.10.3.9 | ATTanz_1_CG10110 and ATTanz_1_CG10500 and ATTanz_1_CG10930 and ATTanz_1_CG11570 and ATTanz_1_1G15490 and ATTanz_1_1G42390 and ATTanz_1_1G59910 and ATTanz_1_1G70640 and ATTanz_1_2G14190 and ATTanz_1_2G29960 and ATTanz_1_3G30260 and ATTanz_1_4G28350 and ATTanz_1_5G66040 and AtCg00070 and AtCg00080 and AtCg00220 and AtCg00270 and AtCg00300 and AtCg00550 and AtCg00560 and AtCg00570 and AtCg00580 and AtCg00690 and AtCg00700 | -
photosystem II | 2 H2O, water [chloroplast] + 4 H+, proton [chloroplast] + 4 Photon [chloroplast] + 2 Plastoquinone-9 [chloroplast] + 0.00847227 prot_G00024 [chloroplast] + 0.00585607 prot_G00137 [chloroplast] + 0.00852701 prot_G00232 [chloroplast] + 0.0043989 prot_G00284 [chloroplast] + 0.00411388 prot_G00503 [chloroplast] + 0.00354605 prot_G00579 [chloroplast] + 0.00334461 prot_G00816 [chloroplast] + 0.00721216 prot_G01079 [chloroplast] + 0.0106338 prot_G01365 [chloroplast] + 0.0106965 prot_G01588 [chloroplast] + 0.0170967 prot_G01717 [chloroplast] + 0.0033811 prot_G01740 [chloroplast] + 0.014829 prot_G01779 [chloroplast] + 0.0144323 prot_P56761 [chloroplast] + 0.00342562 prot_P56779 [chloroplast] + 0.00150243 prot_P56781 [chloroplast] + 0.0025454 prot_P56782 [chloroplast] + 0.00239724 prot_P56790 [chloroplast] + 0.00163125 prot_P60129 [chloroplast] + 0.00139477 prot_P61839 [chloroplast] + 0.00161446 prot_P62095 [chloroplast] + 0.00152104 prot_P62100 [chloroplast] + 0.00138054 prot_P62109 [chloroplast] + 0.00172321 prot_P62113 [chloroplast] => O2, oxygen [chloroplast] + 4 H+, proton [thylakoidLumen] + 2 Plastoquinol-9 [chloroplast] | several | 1.10.3.9 | ATTanz_1_CG10360 and ATTanz_1_CG10430 and ATTanz_1_CG11150 and ATTanz_1_CG11160 and ATTanz_1_1G15490 and ATTanz_1_1G42390 and ATTanz_1_1G59910 and ATTanz_1_1G70640 and ATTanz_1_2G14190 and ATTanz_1_2G29960 and ATTanz_1_3G30260 and ATTanz_1_4G28350 and ATTanz_1_5G66040 and AtCg00070 and AtCg00080 and AtCg00220 and AtCg00270 and AtCg00300 and AtCg00550 and AtCg00560 and AtCg00570 and AtCg00580 and AtCg00690 and AtCg00700 | -
photosystem II | 2 H2O, water [chloroplast] + 4 H+, proton [chloroplast] + 4 Photon [chloroplast] + 2 Plastoquinone-9 [chloroplast] + 0.00847227 prot_G00024 [chloroplast] + 0.00585607 prot_G00137 [chloroplast] + 0.00852701 prot_G00232 [chloroplast] + 0.0043989 prot_G00284 [chloroplast] + 0.00411388 prot_G00503 [chloroplast] + 0.00354605 prot_G00579 [chloroplast] + 0.00334461 prot_G00816 [chloroplast] + 0.00721216 prot_G01079 [chloroplast] + 0.0106338 prot_G01365 [chloroplast] + 0.0162694 prot_G01576 [chloroplast] + 0.0118793 prot_G01589 [chloroplast] + 0.0266649 prot_G01619 [chloroplast] + 0.0033811 prot_G01684 [chloroplast] + 0.0144323 prot_P56761 [chloroplast] + 0.00342562 prot_P56779 [chloroplast] + 0.00150243 prot_P56781 [chloroplast] + 0.0025454 prot_P56782 [chloroplast] + 0.00239724 prot_P56790 [chloroplast] + 0.00163125 prot_P60129 [chloroplast] + 0.00139477 prot_P61839 [chloroplast] + 0.00161446 prot_P62095 [chloroplast] + 0.00152104 prot_P62100 [chloroplast] + 0.00138054 prot_P62109 [chloroplast] + 0.00172321 prot_P62113 [chloroplast] => O2, oxygen [chloroplast] + 4 H+, proton [thylakoidLumen] + 2 Plastoquinol-9 [chloroplast] | several | 1.10.3.9 | ATTanz_1_CG10300 and ATTanz_1_CG10500 and ATTanz_1_CG10730 and ATTanz_1_CG11570 and ATTanz_1_1G15490 and ATTanz_1_1G42390 and ATTanz_1_1G59910 and ATTanz_1_1G70640 and ATTanz_1_2G14190 and ATTanz_1_2G29960 and ATTanz_1_3G30260 and ATTanz_1_4G28350 and ATTanz_1_5G66040 and AtCg00070 and AtCg00080 and AtCg00220 and AtCg00270 and AtCg00300 and AtCg00550 and AtCg00560 and AtCg00570 and AtCg00580 and AtCg00690 and AtCg00700 | -
photosystem II | 2 H2O, water [chloroplast] + 4 H+, proton [chloroplast] + 4 Photon [chloroplast] + 2 Plastoquinone-9 [chloroplast] + 0.00847227 prot_G00024 [chloroplast] + 0.00585607 prot_G00137 [chloroplast] + 0.00852701 prot_G00232 [chloroplast] + 0.0043989 prot_G00284 [chloroplast] + 0.00411388 prot_G00503 [chloroplast] + 0.00354605 prot_G00579 [chloroplast] + 0.00334461 prot_G00816 [chloroplast] + 0.00721216 prot_G01079 [chloroplast] + 0.0106338 prot_G01365 [chloroplast] + 0.0266649 prot_G01619 [chloroplast] + 0.0170967 prot_G01673 [chloroplast] + 0.0118793 prot_G01706 [chloroplast] + 0.0033811 prot_G01740 [chloroplast] + 0.0144323 prot_P56761 [chloroplast] + 0.00342562 prot_P56779 [chloroplast] + 0.00150243 prot_P56781 [chloroplast] + 0.0025454 prot_P56782 [chloroplast] + 0.00239724 prot_P56790 [chloroplast] + 0.00163125 prot_P60129 [chloroplast] + 0.00139477 prot_P61839 [chloroplast] + 0.00161446 prot_P62095 [chloroplast] + 0.00152104 prot_P62100 [chloroplast] + 0.00138054 prot_P62109 [chloroplast] + 0.00172321 prot_P62113 [chloroplast] => O2, oxygen [chloroplast] + 4 H+, proton [thylakoidLumen] + 2 Plastoquinol-9 [chloroplast] | several | 1.10.3.9 | ATTanz_1_CG10190 and ATTanz_1_CG10500 and ATTanz_1_CG11160 and ATTanz_1_CG11250 and ATTanz_1_1G15490 and ATTanz_1_1G42390 and ATTanz_1_1G59910 and ATTanz_1_1G70640 and ATTanz_1_2G14190 and ATTanz_1_2G29960 and ATTanz_1_3G30260 and ATTanz_1_4G28350 and ATTanz_1_5G66040 and AtCg00070 and AtCg00080 and AtCg00220 and AtCg00270 and AtCg00300 and AtCg00550 and AtCg00560 and AtCg00570 and AtCg00580 and AtCg00690 and AtCg00700 | -
photosystem II | 2 H2O, water [chloroplast] + 4 H+, proton [chloroplast] + 4 Photon [chloroplast] + 2 Plastoquinone-9 [chloroplast] + 0.00847227 prot_G00024 [chloroplast] + 0.00585607 prot_G00137 [chloroplast] + 0.00852701 prot_G00232 [chloroplast] + 0.0043989 prot_G00284 [chloroplast] + 0.00411388 prot_G00503 [chloroplast] + 0.00354605 prot_G00579 [chloroplast] + 0.00334461 prot_G00816 [chloroplast] + 0.00721216 prot_G01079 [chloroplast] + 0.0106338 prot_G01365 [chloroplast] + 0.0266649 prot_G01619 [chloroplast] + 0.0033811 prot_G01664 [chloroplast] + 0.0118793 prot_G01706 [chloroplast] + 0.0170967 prot_G01717 [chloroplast] + 0.0144323 prot_P56761 [chloroplast] + 0.00342562 prot_P56779 [chloroplast] + 0.00150243 prot_P56781 [chloroplast] + 0.0025454 prot_P56782 [chloroplast] + 0.00239724 prot_P56790 [chloroplast] + 0.00163125 prot_P60129 [chloroplast] + 0.00139477 prot_P61839 [chloroplast] + 0.00161446 prot_P62095 [chloroplast] + 0.00152104 prot_P62100 [chloroplast] + 0.00138054 prot_P62109 [chloroplast] + 0.00172321 prot_P62113 [chloroplast] => O2, oxygen [chloroplast] + 4 H+, proton [thylakoidLumen] + 2 Plastoquinol-9 [chloroplast] | several | 1.10.3.9 | ATTanz_1_CG10190 and ATTanz_1_CG10500 and ATTanz_1_CG11150 and ATTanz_1_CG11260 and ATTanz_1_1G15490 and ATTanz_1_1G42390 and ATTanz_1_1G59910 and ATTanz_1_1G70640 and ATTanz_1_2G14190 and ATTanz_1_2G29960 and ATTanz_1_3G30260 and ATTanz_1_4G28350 and ATTanz_1_5G66040 and AtCg00070 and AtCg00080 and AtCg00220 and AtCg00270 and AtCg00300 and AtCg00550 and AtCg00560 and AtCg00570 and AtCg00580 and AtCg00690 and AtCg00700 | -
photosystem II | 2 H2O, water [chloroplast] + 4 H+, proton [chloroplast] + 4 Photon [chloroplast] + 2 Plastoquinone-9 [chloroplast] + 0.00847227 prot_G00024 [chloroplast] + 0.00585607 prot_G00137 [chloroplast] + 0.00852701 prot_G00232 [chloroplast] + 0.0043989 prot_G00284 [chloroplast] + 0.00411388 prot_G00503 [chloroplast] + 0.00354605 prot_G00579 [chloroplast] + 0.00334461 prot_G00816 [chloroplast] + 0.00721216 prot_G01079 [chloroplast] + 0.0106338 prot_G01365 [chloroplast] + 0.0118793 prot_G01575 [chloroplast] + 0.0266649 prot_G01619 [chloroplast] + 0.0033811 prot_G01636 [chloroplast] + 0.0170967 prot_G01731 [chloroplast] + 0.0144323 prot_P56761 [chloroplast] + 0.00342562 prot_P56779 [chloroplast] + 0.00150243 prot_P56781 [chloroplast] + 0.0025454 prot_P56782 [chloroplast] + 0.00239724 prot_P56790 [chloroplast] + 0.00163125 prot_P60129 [chloroplast] + 0.00139477 prot_P61839 [chloroplast] + 0.00161446 prot_P62095 [chloroplast] + 0.00152104 prot_P62100 [chloroplast] + 0.00138054 prot_P62109 [chloroplast] + 0.00172321 prot_P62113 [chloroplast] => O2, oxygen [chloroplast] + 4 H+, proton [thylakoidLumen] + 2 Plastoquinol-9 [chloroplast] | several | 1.10.3.9 | ATTanz_1_CG10110 and ATTanz_1_CG10500 and ATTanz_1_CG11040 and ATTanz_1_CG11450 and ATTanz_1_1G15490 and ATTanz_1_1G42390 and ATTanz_1_1G59910 and ATTanz_1_1G70640 and ATTanz_1_2G14190 and ATTanz_1_2G29960 and ATTanz_1_3G30260 and ATTanz_1_4G28350 and ATTanz_1_5G66040 and AtCg00070 and AtCg00080 and AtCg00220 and AtCg00270 and AtCg00300 and AtCg00550 and AtCg00560 and AtCg00570 and AtCg00580 and AtCg00690 and AtCg00700 | -
photosystem II | 2 H2O, water [chloroplast] + 4 H+, proton [chloroplast] + 4 Photon [chloroplast] + 2 Plastoquinone-9 [chloroplast] + 0.00847227 prot_G00024 [chloroplast] + 0.00585607 prot_G00137 [chloroplast] + 0.00852701 prot_G00232 [chloroplast] + 0.0043989 prot_G00284 [chloroplast] + 0.00411388 prot_G00503 [chloroplast] + 0.00354605 prot_G00579 [chloroplast] + 0.00334461 prot_G00816 [chloroplast] + 0.00721216 prot_G01079 [chloroplast] + 0.0106338 prot_G01365 [chloroplast] + 0.0118793 prot_G01575 [chloroplast] + 0.0170967 prot_G01601 [chloroplast] + 0.0266649 prot_G01619 [chloroplast] + 0.0033811 prot_G01722 [chloroplast] + 0.0144323 prot_P56761 [chloroplast] + 0.00342562 prot_P56779 [chloroplast] + 0.00150243 prot_P56781 [chloroplast] + 0.0025454 prot_P56782 [chloroplast] + 0.00239724 prot_P56790 [chloroplast] + 0.00163125 prot_P60129 [chloroplast] + 0.00139477 prot_P61839 [chloroplast] + 0.00161446 prot_P62095 [chloroplast] + 0.00152104 prot_P62100 [chloroplast] + 0.00138054 prot_P62109 [chloroplast] + 0.00172321 prot_P62113 [chloroplast] => O2, oxygen [chloroplast] + 4 H+, proton [thylakoidLumen] + 2 Plastoquinol-9 [chloroplast] | several | 1.10.3.9 | ATTanz_1_CG10110 and ATTanz_1_CG10500 and ATTanz_1_CG11030 and ATTanz_1_CG11460 and ATTanz_1_1G15490 and ATTanz_1_1G42390 and ATTanz_1_1G59910 and ATTanz_1_1G70640 and ATTanz_1_2G14190 and ATTanz_1_2G29960 and ATTanz_1_3G30260 and ATTanz_1_4G28350 and ATTanz_1_5G66040 and AtCg00070 and AtCg00080 and AtCg00220 and AtCg00270 and AtCg00300 and AtCg00550 and AtCg00560 and AtCg00570 and AtCg00580 and AtCg00690 and AtCg00700 | -

Subsystem: Lightreactions